Cardiolipin Biosynthesis CL(i-13:0/a-13:0/i-16:0/i-14:0)[rac] (SMP0357670)

Organism: Homo sapiens
Category: Metabolite Pathway / Metabolic

Summary
Cardiolipin (CL) is an important component of the inner mitochondrial membrane where it constitutes about 20% of the total lipid composition. It is essential for the optimal function of numerous enzymes that are involved in mitochondrial energy metabolism (Wikipedia). Cardiolipin biosynthesis occurs mainly in the mitochondria, but there also exists an alternative synthesis route for CDP-diacylglycerol that takes place in the endoplasmic reticulum. This second route may supplement this pathway. All membrane-localized enzymes are coloured dark green in the image. First, dihydroxyacetone phosphate (or glycerone phosphate) from glycolysis is used by the cytosolic enzyme glycerol-3-phosphate dehydrogenase [NAD(+)] to synthesize sn-glycerol 3-phosphate. Second, the mitochondrial outer membrane enzyme glycerol-3-phosphate acyltransferase esterifies an acyl-group to the sn-1 position of sn-glycerol 3-phosphate to form 1-acyl-sn-glycerol 3-phosphate (lysophosphatidic acid or LPA). Third, the enzyme 1-acyl-sn-glycerol-3-phosphate acyltransferase converts LPA into phosphatidic acid (PA or 1,2-diacyl-sn-glycerol 3-phosphate) by esterifying an acyl-group to the sn-2 position of the glycerol backbone. PA is then transferred to the inner mitochondrial membrane to continue cardiolipin synthesis. Fourth, magnesium-dependent phosphatidate cytidylyltransferase catalyzes the conversion of PA into CDP-diacylglycerol. Fifth, CDP-diacylglycerol--glycerol-3-phosphate 3-phosphatidyltransferase synthesizes phosphatidylglycerophosphate (PGP). Sixth, phosphatidylglycerophosphatase and protein-tyrosine phosphatase dephosphorylates PGP to form phosphatidylglycerol (PG). Last, cardiolipin synthase catalyzes the synthesis of cardiolipin by transferring a phosphatidyl group from a second CDP-diacylglycerol to PG. It requires a divalent metal cation cofactor.

Reactions among these elements
1. Dihydroxyacetone phosphate + NADH => Glycerol 3-phosphate + NAD; enzyme: Glycerol-3-phosphate dehydrogenase [NAD(+)], cytoplasmic (GPD1)
2. Isotridecanoyl-CoA + Glycerol 3-phosphate => Coenzyme A + LysoPA(i-13:0/0:0); enzyme: Glycerol-3-phosphate acyltransferase (GPAM)
3. LysoPA(i-13:0/0:0) + Anteisotridecanoyl-CoA => PA(i-13:0/a-13:0) + Coenzyme A; enzyme: 1-Acyl-sn-glycerol-3-phosphate acyltransferase epsilon (AGPAT5)
4. Cytidine triphosphate + PA(i-13:0/a-13:0) => Pyrophosphate + CDP-DG(i-13:0/a-13:0); enzyme: Phosphatidate cytidylyltransferase 2 (CDS2)
5. CDP-DG(i-13:0/a-13:0) + Glycerol 3-phosphate => PGP(i-13:0/a-13:0) + Cytidine monophosphate; enzyme: CDP-diacylglycerol--glycerol-3-phosphate 3-phosphatidyltransferase, mitochondrial (PGS1)

Proteins
Glycerol-3-phosphate dehydrogenase [NAD(+)], cytoplasmic (GPD1, P21695); 1-Acyl-sn-glycerol-3-phosphate acyltransferase epsilon (AGPAT5, Q9NUQ2); Phosphatidate cytidylyltransferase 2 (CDS2, O95674); CDP-diacylglycerol--glycerol-3-phosphate 3-phosphatidyltransferase, mitochondrial (PGS1, Q32NB8); Phosphatidylglycerophosphatase and protein-tyrosine phosphatase 1 (PTPMT1, Q8WUK0); Cardiolipin synthase (CRLS1, Q9UJA2); Glycerol-3-phosphate acyltransferase

Genes in the diagram
GPAM

Metabolites
Anteisotridecanoyl-CoA; CDP-DG(i-13:0/a-13:0); CDP-DG(i-16:0/i-14:0); Coenzyme A; Cytidine monophosphate; Cytidine triphosphate; Dihydroxyacetone phosphate; Glycerol 3-phosphate; Hydrogen Ion; Isotridecanoyl-CoA; LysoPA(i-13:0/0:0); NAD; NADH; PA(i-13:0/a-13:0); PG(16:0/16:0); PGP(i-13:0/a-13:0); Phosphate; Pyrophosphate; Water

References
PMID 16678169, PMID 21173190, PMID 22409430, PMID 16460752, PMID 24549054, PMID 7772607, PMID 14702039, PMID 17974005